SRR9206394.asm1 (Gibbons-Lab/2021_microbiome_course_data): Alginate biosynthesis
Organism: an organism or community that the file does not name
4 reactions and 2 genes.
The model file names no subsystems; reactions are grouped by the subsystem or pathway that their identifiers have in BiGG, VMH, KEGG or MetaCyc, so a group may be only a fragment of its pathway.

1. GDP mannose 6 dehydrogenase
   GDP-D-mannose + H2O + 2 NAD+ => GDP D mannuronate + 3 H+ + 2 NADH  (cytosol)
   Genes: k141_89_95

2. Prealginate biosynthesis from KT2440
   5 GDP D mannuronate [cytosol] + H2O [cytosol] => 5 GDP [cytosol] + 5 H+ [periplasm] + Prealginate KT2440 beta 1 4 linked copolymers of beta D mannuronic acid 5 units [periplasm]

3. O Acetylation of Alginate  5 units   acetyl coa dependent
   5 Acetyl-CoA [cytosol] + Prealginate KT2440 beta 1 4 linked copolymers of beta D mannuronic acid 5 units [periplasm] => Alginate 5 units of D mannuronate completelly acetylated [periplasm] + 5 CoA [cytosol]
   Genes: k141_52_157

4. Alginate secretion  AlgE dependent
   Alginate 5 units of D mannuronate completelly acetylated [periplasm] => Alginate 5 units of D mannuronate completelly acetylated [extracellular space]

Genes: k141_52_157, k141_89_95